# D-Amino acid metabolism - Wolbachia endosymbiont of Delia radicum
KEGG pathway wej00470
Organism: Wolbachia endosymbiont of Delia radicum (Prokaryotes > Bacteria > Alphaproteobacteria > Wolbachia)
Derived from the reference map by orthology, which does not show that the pathway is active here.
Class: Metabolism > Metabolism of other amino acids

[Reactions]
- D-Alanine => D-Alanyl-D-alanine. ATP + 2 D-Alanine <=> ADP + Orthophosphate + D-Alanyl-D-alanine (R01150, EC 6.3.2.4). Catalysed by D-alanine-D-alanine ligase: L2227_04895.
- D-Glutamine => D-Glutamate. D-Glutamine + H2O <=> D-Glutamate + Ammonia (R01579, EC 3.5.1.2). Catalysed by phosphoribosylformylglycinamidine synthase subunit PurQ / glutaminase: L2227_05440.
- D-Glutamate => UDP-N-acetylmuramoyl-L-alanyl-D-glutamate. ATP + UDP-N-acetylmuramoyl-L-alanine + D-Glutamate <=> ADP + Orthophosphate + UDP-N-acetylmuramoyl-L-alanyl-D-glutamate (R02783, EC 6.3.2.9). Catalysed by UDP-N-acetylmuramoylalanine--D-glutamate ligase: L2227_00610.
- LL-2,6-Diaminoheptanedioate <=> meso-2,6-Diaminoheptanedioate (R02735, EC 5.1.1.7). Catalysed by diaminopimelate epimerase: dapF (L2227_05995).
